Folate biosynthesis in an organism or community that the file does not name
Subsystem of SRR9206349.asm1 (Gibbons-Lab/2021_microbiome_course_data), a genome-scale metabolic model of an organism or community that the file does not name. It holds 6 reactions and 4 genes.
The model file names no subsystems; reactions are grouped by the subsystem or pathway that their identifiers have in BiGG, VMH, KEGG or MetaCyc, so a group may be only a fragment of its pathway.

- 4-aminobenzoate-glutamate + H2O + H+ <=> 4-Aminobenzoate + D-Glutamate in the cytosol. DACL, no gene assigned.
- 2 Amino 4 hydroxy 6 hydroxymethyl 7 8 dihydropteridine + 4-Aminobenzoate => Dihydropteroate + H2O in the cytosol. Dihydropteroate synthase, encoded by k141_157_29.
- Folate + H+ + NADH => 7,8-Dihydrofolate + NAD+ in the cytosol. Dihydrofolate:NAD+ oxidoreductase (EC 1.5.1.3), encoded by k141_98_17.
- Dihydroneopterin => 2 Amino 4 hydroxy 6 hydroxymethyl 7 8 dihydropteridine + Glycolaldehyde in the cytosol. Dihydroneopterin aldolase, encoded by k141_69_198 or k141_85_4.
- Folate + 2 H+ + 2 NADH => 2 NAD+ + 5,6,7,8-Tetrahydrofolate in the cytosol. 5,6,7,8-Tetrahydrofolate:NAD+ oxidoreductase (EC 1.5.1.3), encoded by k141_98_17.
- Folate + 2 H+ + 2 NADPH => 2 NADP+ + 5,6,7,8-Tetrahydrofolate in the cytosol. 5,6,7,8-Tetrahydrofolate:NADP+ oxidoreductase (EC 1.5.1.3), encoded by k141_98_17.

Genes: k141_98_17, k141_69_198, k141_85_4, k141_157_29